A KEGG organism pathway
Organism: Pseudoalteromonas sp. NC201 (Prokaryotes > Bacteria > other Gammaproteobacteria > Pseudoalteromonas) (part 2 of 2)
Projected from a reference pathway through KEGG orthologs, so not all of it need apply to this organism.

## Reaction sequence 11
(1) Pimeloyl-[acyl-carrier protein] => 8-Amino-7-oxononanoate. Pimeloyl-[acyl-carrier protein] + L-Alanine <=> 8-Amino-7-oxononanoate + Acyl-carrier protein + CO2 (R10124, EC 2.3.1.47). Catalysed by 8-amino-7-oxononanoate synthase: bioF (PNC201_08725).
(2) New starting compound: Pimeloyl-CoA => 8-Amino-7-oxononanoate. Pimeloyl-CoA + L-Alanine <=> 8-Amino-7-oxononanoate + CoA + CO2 (R03210, EC 2.3.1.47). Catalysed by 8-amino-7-oxononanoate synthase: bioF.
(3) 8-Amino-7-oxononanoate => 7,8-Diaminononanoate. S-Adenosyl-L-methionine + 8-Amino-7-oxononanoate <=> S-Adenosyl-4-methylthio-2-oxobutanoate + 7,8-Diaminononanoate (R03231, EC 2.6.1.62). Catalysed by adenosylmethionine---8-amino-7-oxononanoate aminotransferase: bioA (PNC201_08735).
(4) 7,8-Diaminononanoate => Dethiobiotin. ATP + 7,8-Diaminononanoate + CO2 <=> ADP + Orthophosphate + Dethiobiotin (R03182, EC 6.3.3.3). Catalysed by dethiobiotin synthetase: bioD1 (PNC201_08715).
(5) Dethiobiotin => Biotin. Dethiobiotin + Sulfur donor + 2 S-Adenosyl-L-methionine + 2 e- + 2 H+ <=> Biotin + 2 L-Methionine + 2 5'-Deoxyadenosine (R01078, EC 2.8.1.6). Catalysed by biotin synthase: bioB (PNC201_08730).

## Reaction sequence 12
(1) IMP => N6-(1,2-Dicarboxyethyl)-AMP. GTP + IMP + L-Aspartate <=> GDP + Orthophosphate + N6-(1,2-Dicarboxyethyl)-AMP (R01135, EC 6.3.4.4). Catalysed by adenylosuccinate synthase: purA (PNC201_15250).
(2) N6-(1,2-Dicarboxyethyl)-AMP => AMP. N6-(1,2-Dicarboxyethyl)-AMP <=> Fumarate + AMP (R01083, EC 4.3.2.2). Catalysed by adenylosuccinate lyase: purB (PNC201_09480).
(3) AMP => ADP. ATP + AMP <=> 2 ADP (R00127, EC 2.7.4.3). Catalysed by adenylate kinase: adk (PNC201_07070).
(4) ADP => ATP. ATP + NDP <=> ADP + Nucleoside triphosphate (R00331, EC 2.7.4.6). Catalysed by nucleoside-diphosphate kinase: ndk.

## Reaction sequence 13
(1) Octanoyl-[acp] => [Lipoyl-carrier protein E2]-N6-octanoyl-L-lysine. Octanoyl-[acp] + Lipoyl-carrier protein E2 <=> [Lipoyl-carrier protein E2]-N6-octanoyl-L-lysine + Acyl-carrier protein (R12427, EC 2.3.1.181). Catalysed by lipoyl(octanoyl) transferase: lipB (PNC201_13275).
(2) [Lipoyl-carrier protein E2]-N6-octanoyl-L-lysine => Enzyme N6-(dihydrolipoyl)lysine. [Lipoyl-carrier protein E2]-N6-octanoyl-L-lysine + [Fe-S] cluster scaffold protein carrying a [4Fe-4S]2+ cluster + 2 S-Adenosyl-L-methionine + 2 Reduced [2Fe-2S] ferredoxin + 8 H+ <=> Enzyme N6-(dihydrolipoyl)lysine + [Fe-S] cluster scaffold protein + 2 Hydrogen sulfide + 4 Fe2+ + 2 L-Methionine + 2 5'-Deoxyadenosine + 2 Oxidized [2Fe-2S] ferredoxin (R12423, EC 2.8.1.8). Catalysed by lipoyl synthase: lipA (PNC201_13280).
(3) From the substrate of step 1: Octanoyl-[acp] => [Glycine cleavage system H]-N6-octanoyl-L-lysine. Octanoyl-[acp] + Glycine cleavage system H <=> [Glycine cleavage system H]-N6-octanoyl-L-lysine + Acyl-carrier protein (R12428, EC 2.3.1.181). Catalysed by lipoyl(octanoyl) transferase: lipB.
(4) [Glycine cleavage system H]-N6-octanoyl-L-lysine => Dihydrolipoylprotein. [Glycine cleavage system H]-N6-octanoyl-L-lysine + [Fe-S] cluster scaffold protein carrying a [4Fe-4S]2+ cluster + 2 S-Adenosyl-L-methionine + 2 Reduced [2Fe-2S] ferredoxin + 8 H+ <=> Dihydrolipoylprotein + [Fe-S] cluster scaffold protein + 2 Hydrogen sulfide + 4 Fe2+ + 2 L-Methionine + 2 5'-Deoxyadenosine + 2 Oxidized [2Fe-2S] ferredoxin (R12424, EC 2.8.1.8). Catalysed by lipoyl synthase: lipA.

## Reaction sequence 14
(1) L-Glutamate => gamma-L-Glutamyl-L-cysteine. ATP + L-Glutamate + L-Cysteine <=> ADP + Orthophosphate + gamma-L-Glutamyl-L-cysteine (R00894, EC 6.3.2.2). Catalysed by glutamate---cysteine ligase: gshA (PNC201_11860).
(2) gamma-L-Glutamyl-L-cysteine => Glutathione. ATP + gamma-L-Glutamyl-L-cysteine + Glycine <=> ADP + Orthophosphate + Glutathione (R00497, EC 6.3.2.3). Catalysed by glutathione synthase: gshB1 (PNC201_03435), gshB2 (PNC201_13450).

## Reaction sequence 15 (genes listed for only part of it)
(1) Malonyl-[acyl-carrier protein] => Malonyl-[acp] methyl ester. S-Adenosyl-L-methionine + Malonyl-[acyl-carrier protein] <=> S-Adenosyl-L-homocysteine + Malonyl-[acp] methyl ester (R09543, EC 2.1.1.197). Catalysed by malonyl-CoA O-methyltransferase: bioC (PNC201_08720).
(2) Malonyl-[acp] methyl ester => 3-Ketoglutaryl-[acp] methyl ester. Malonyl-[acp] methyl ester + Malonyl-[acyl-carrier protein] <=> 3-Ketoglutaryl-[acp] methyl ester + CO2 + Acyl-carrier protein (R10115, EC 2.3.1.179, 2.3.1.41). Catalysed by 3-oxoacyl-[acyl-carrier-protein] synthase I: fabB (PNC201_10545); 3-oxoacyl-[acyl-carrier-protein] synthase II: fabF1 (PNC201_05425), fabF2 (PNC201_09930).
(3) 3-Ketoglutaryl-[acp] methyl ester => 3-Hydroxyglutaryl-[acp] methyl ester. 3-Ketoglutaryl-[acp] methyl ester + NADPH + H+ <=> 3-Hydroxyglutaryl-[acp] methyl ester + NADP+ (R10116, EC 1.1.1.100). Catalysed by 3-oxoacyl-[acyl-carrier protein] reductase: fabG1 (PNC201_05405), fabG2 (PNC201_09535), fabG3 (PNC201_09940).
(4) 3-Hydroxyglutaryl-[acp] methyl ester => Enoylglutaryl-[acp] methyl ester. 3-Hydroxyglutaryl-[acp] methyl ester <=> Enoylglutaryl-[acp] methyl ester + H2O (R10117, EC 4.2.1.59). Catalysed by 3-hydroxyacyl-[acyl-carrier-protein] dehydratase: fabZ1 (PNC201_05410), fabZ2 (PNC201_11210).
(5) Enoylglutaryl-[acp] methyl ester => Glutaryl-[acp] methyl ester. Reaction R10118. No gene is listed for this step.
(6) Glutaryl-[acp] methyl ester => 3-Ketopimeloyl-[acp] methyl ester. Glutaryl-[acp] methyl ester + Malonyl-[acyl-carrier protein] <=> 3-Ketopimeloyl-[acp] methyl ester + CO2 + Acyl-carrier protein (R10119, EC 2.3.1.179, 2.3.1.41). Catalysed by 3-oxoacyl-[acyl-carrier-protein] synthase I: fabB; 3-oxoacyl-[acyl-carrier-protein] synthase II: fabF1, fabF2.
(7) 3-Ketopimeloyl-[acp] methyl ester => 3-Hydroxypimeloyl-[acp] methyl ester. 3-Ketopimeloyl-[acp] methyl ester + NADPH + H+ <=> 3-Hydroxypimeloyl-[acp] methyl ester + NADP+ (R10120, EC 1.1.1.100). Catalysed by 3-oxoacyl-[acyl-carrier protein] reductase: fabG1, fabG2, fabG3.
(8) 3-Hydroxypimeloyl-[acp] methyl ester => Enoylpimeloyl-[acp] methyl ester. 3-Hydroxypimeloyl-[acp] methyl ester <=> Enoylpimeloyl-[acp] methyl ester + H2O (R10121, EC 4.2.1.59). Catalysed by 3-hydroxyacyl-[acyl-carrier-protein] dehydratase: fabZ1, fabZ2.
(9) Enoylpimeloyl-[acp] methyl ester => Pimeloyl-[acyl-carrier protein] methyl ester. Reaction R10122. No gene is listed for this step.
(10) Pimeloyl-[acyl-carrier protein] methyl ester => Pimeloyl-[acyl-carrier protein]. Pimeloyl-[acyl-carrier protein] methyl ester + H2O <=> Pimeloyl-[acyl-carrier protein] + Methanol (R09725, EC 3.1.1.85). Catalysed by pimeloyl-[acyl-carrier protein] methyl ester esterase: bioH (PNC201_16515).

## Reaction sequence 16 (genes listed for only part of it)
(1) Sulfur-carrier protein => Adenylyl-[sulfur-carrier protein]. Reaction R07459. No gene is listed for this step.
(2) Adenylyl-[sulfur-carrier protein] => Thiocarboxy-[sulfur-carrier protein]. [Enzyme]-S-sulfanylcysteine + Adenylyl-[sulfur-carrier protein] + Reduced acceptor <=> AMP + Thiocarboxy-[sulfur-carrier protein] + [Enzyme]-cysteine + Acceptor (R07461, EC 2.8.1.4). Catalysed by tRNA uracil 4-sulfurtransferase: thiI (PNC201_15675).
(3) New starting compound: Glycine => Iminoglycine. Glycine + Oxygen <=> Iminoglycine + Hydrogen peroxide (R07463, EC 1.4.3.19). Catalysed by glycine oxidase: PNC201_16025.
(4) 1-Deoxy-D-xylulose 5-phosphate + Iminoglycine + Thiocarboxy-[sulfur-carrier protein] => 2-[(2R,5Z)-2-Carboxy-4-methylthiazol-5(2H)-ylidene]ethyl phosphate. 1-Deoxy-D-xylulose 5-phosphate + Iminoglycine + Thiocarboxy-[sulfur-carrier protein] <=> 2-[(2R,5Z)-2-Carboxy-4-methylthiazol-5(2H)-ylidene]ethyl phosphate + Sulfur-carrier protein + 2 H2O (R10247, EC 2.8.1.10). Catalysed by thiazole synthase: thiG (PNC201_16015).
(5) 2-[(2R,5Z)-2-Carboxy-4-methylthiazol-5(2H)-ylidene]ethyl phosphate => 2-(2-Carboxy-4-methylthiazol-5-yl)ethyl phosphate. Reaction R09977. No gene is listed for this step.
(6) New starting compound: Aminoimidazole ribotide => 4-Amino-2-methyl-5-(phosphooxymethyl)pyrimidine. Aminoimidazole ribotide + S-Adenosyl-L-methionine <=> 4-Amino-2-methyl-5-(phosphooxymethyl)pyrimidine + 5'-Deoxyadenosine + L-Methionine + Formate + CO (R03472, EC 4.1.99.17). Catalysed by phosphomethylpyrimidine synthase: thiC (PNC201_16030).
(7) 4-Amino-2-methyl-5-(phosphooxymethyl)pyrimidine => 4-Amino-5-hydroxymethyl-2-methylpyrimidine diphosphate. ATP + 4-Amino-2-methyl-5-(phosphooxymethyl)pyrimidine <=> ADP + 4-Amino-5-hydroxymethyl-2-methylpyrimidine diphosphate (R04509, EC 2.7.4.7). Catalysed by hydroxymethylpyrimidine kinase / phosphomethylpyrimidine kinase / thiamine-phosphate diphosphorylase: thiE (PNC201_16010).
(8) 4-Amino-5-hydroxymethyl-2-methylpyrimidine diphosphate + 2-(2-Carboxy-4-methylthiazol-5-yl)ethyl phosphate => Thiamin monophosphate. 4-Amino-5-hydroxymethyl-2-methylpyrimidine diphosphate + 2-(2-Carboxy-4-methylthiazol-5-yl)ethyl phosphate <=> Thiamin monophosphate + Diphosphate + CO2 (R10712, EC 2.5.1.3). Catalysed by hydroxymethylpyrimidine kinase / phosphomethylpyrimidine kinase / thiamine-phosphate diphosphorylase: thiE.
(9) Thiamin monophosphate => Thiamin diphosphate. ATP + Thiamin monophosphate <=> ADP + Thiamin diphosphate (R00617, EC 2.7.4.16). Catalysed by thiamine-monophosphate kinase: thiL (PNC201_13340).

## Reaction sequence 17
(1) L-Glutamine => Carbamoyl phosphate. 2 ATP + L-Glutamine + HCO3- + H2O <=> 2 ADP + Orthophosphate + L-Glutamate + Carbamoyl phosphate (R00575, EC 6.3.5.5). Catalysed by carbamoyl-phosphate synthase large subunit: carB (PNC201_06940); carbamoyl-phosphate synthase small subunit: carA1 (PNC201_06935).
(2) Carbamoyl phosphate => N-Carbamoyl-L-aspartate. Carbamoyl phosphate + L-Aspartate <=> Orthophosphate + N-Carbamoyl-L-aspartate (R01397, EC 2.1.3.2). Catalysed by aspartate carbamoyltransferase catalytic subunit: pyrB1 (PNC201_13635), pyrB2 (PNC201_17355).
(3) N-Carbamoyl-L-aspartate => (S)-Dihydroorotate. (S)-Dihydroorotate + H2O <=> N-Carbamoyl-L-aspartate (R01993, EC 3.5.2.3). Catalysed by dihydroorotase: pyrC1 (PNC201_12285), pyrC2 (PNC201_14215).
(4) (S)-Dihydroorotate => Orotate. (S)-Dihydroorotate + Quinone <=> Orotate + Hydroquinone (R01868, EC 1.3.5.2). Catalysed by dihydroorotate dehydrogenase: pyrD (PNC201_07900).
(5) Orotate + 5-Phospho-alpha-D-ribose 1-diphosphate => Orotidine 5'-phosphate. Orotidine 5'-phosphate + Diphosphate <=> Orotate + 5-Phospho-alpha-D-ribose 1-diphosphate (R01870, EC 2.4.2.10). Catalysed by orotate phosphoribosyltransferase: pyrE (PNC201_03040).
(6) Orotidine 5'-phosphate => UMP. Orotidine 5'-phosphate <=> UMP + CO2 (R00965, EC 4.1.1.23). Catalysed by orotidine-5'-phosphate decarboxylase: pyrF (PNC201_09035).

## Reaction sequence 18 (genes listed for only part of it)
(1) L-Valine <=> 3-Methyl-2-oxobutanoic acid. L-Valine + 2-Oxoglutarate <=> 3-Methyl-2-oxobutanoic acid + L-Glutamate (R01214, EC 2.6.1.42). Catalysed by branched-chain amino acid aminotransferase: ilvE (PNC201_01235).
(2) 3-Methyl-2-oxobutanoic acid => 2-Dehydropantoate. 5,10-Methylenetetrahydrofolate + 3-Methyl-2-oxobutanoic acid + H2O <=> Tetrahydrofolate + 2-Dehydropantoate (R01226, EC 2.1.2.11). Catalysed by 3-methyl-2-oxobutanoate hydroxymethyltransferase: panB (PNC201_14855).
(3) 2-Dehydropantoate => (R)-Pantoate. (R)-Pantoate + NADP+ <=> 2-Dehydropantoate + NADPH + H+ (R02472, EC 1.1.1.169). Catalysed by 2-dehydropantoate 2-reductase: panE (PNC201_15670).
(4) New starting compound: L-Aspartate => beta-Alanine. Reaction R00489. No gene is listed for this step.
(5) (R)-Pantoate + beta-Alanine => Pantothenate. ATP + (R)-Pantoate + beta-Alanine <=> AMP + Diphosphate + Pantothenate (R02473, EC 6.3.2.1). Catalysed by pantoate--beta-alanine ligase: panC (PNC201_14860).

## Reaction sequence 19 (genes listed for only part of it)
(1) Tetrahydrofolate => 5,10-Methylenetetrahydrofolate. 5,10-Methylenetetrahydrofolate + Glycine + H2O <=> Tetrahydrofolate + L-Serine (R00945, EC 2.1.2.1). Catalysed by glycine hydroxymethyltransferase: glyA (PNC201_13375).
(2) 5,10-Methylenetetrahydrofolate <=> 5,10-Methenyltetrahydrofolate. 5,10-Methylenetetrahydrofolate + NADP+ <=> 5,10-Methenyltetrahydrofolate + NADPH (R01220, EC 1.5.1.5). Catalysed by methylenetetrahydrofolate dehydrogenase (NADP+) / methenyltetrahydrofolate cyclohydrolase: folD (PNC201_11575).
(3) 5,10-Methenyltetrahydrofolate <=> 10-Formyltetrahydrofolate. 5,10-Methenyltetrahydrofolate + H2O <=> 10-Formyltetrahydrofolate + H+ (R01655, EC 3.5.4.9). Catalysed by methylenetetrahydrofolate dehydrogenase (NADP+) / methenyltetrahydrofolate cyclohydrolase: folD.
(4) 10-Formyltetrahydrofolate => Tetrahydrofolate. Reaction R00943. No gene is listed for this step.

## Further reactions
1,4-Dihydroxy-2-naphthoyl-CoA => 1,4-Dihydroxy-2-naphthoate. 1,4-Dihydroxy-2-naphthoyl-CoA + H2O <=> 1,4-Dihydroxy-2-naphthoate + CoA (R07262, EC 3.1.2.28). Catalysed by 1,4-dihydroxy-2-naphthoyl-CoA hydrolase: ydiI (PNC201_01420).
Hydrogenobyrinate a,c diamide => Cob(II)yrinate a,c diamide. Hydrogenobyrinate a,c diamide + Cobalt ion + ATP + H2O <=> Cob(II)yrinate a,c diamide + Orthophosphate + ADP + H+ (R05227, EC 6.6.1.2). Catalysed by cobaltochelatase CobN: cobN (PNC201_22535).
Demethylmenaquinol => Menaquinol. Demethylmenaquinol + S-Adenosyl-L-methionine <=> Menaquinol + S-Adenosyl-L-homocysteine (R09736, EC 2.1.1.163). Catalysed by demethylmenaquinone methyltransferase / 2-methoxy-6-polyprenyl-1,4-benzoquinol methylase: ubiE.
Coproporphyrin III => Fe-coproporphyrin III. Fe-coproporphyrin III + 2 H+ <=> Coproporphyrin III + Fe2+ (R11329, EC 4.99.1.9). Catalysed by protoporphyrin/coproporphyrin ferrochelatase: hemH.
3-Hydroxy-L-kynurenine => 3-Hydroxyanthranilate. 3-Hydroxy-L-kynurenine + H2O <=> 3-Hydroxyanthranilate + L-Alanine (R02668, EC 3.7.1.3). Catalysed by kynureninase: kynU (PNC201_00230).
D-Glucose 1-phosphate => UDP-glucose. UTP + D-Glucose 1-phosphate <=> Diphosphate + UDP-glucose (R00289, EC 2.7.7.9). Catalysed by UTP--glucose-1-phosphate uridylyltransferase: galU1 (PNC201_02890), galU2 (PNC201_05605).
UDP-glucose => UDP-glucuronate. UDP-glucose + H2O + 2 NAD+ <=> UDP-glucuronate + 2 NADH + 2 H+ (R00286, EC 1.1.1.22). Catalysed by UDPglucose 6-dehydrogenase: ugd (PNC201_17420).
L-Gulonate => L-Gulono-1,4-lactone. L-Gulono-1,4-lactone + H2O <=> L-Gulonate (R02933, EC 3.1.1.17). Catalysed by gluconolactonase: gnl (PNC201_20400).
Thiamin monophosphate => Thiamine. Thiamin monophosphate + H2O <=> Thiamine + Orthophosphate (R02135, EC 3.1.3.1). Catalysed by alkaline phosphatase: phoA1, phoA2.
8-Amino-7-(carboxyamino)nonanoate => Dethiobiotin. 8-Amino-7-(carboxyamino)nonanoate + ATP <=> Dethiobiotin + ADP + Orthophosphate (R12934, EC 6.3.3.3). Catalysed by dethiobiotin synthetase: bioD1.
Chorismate => 4-Amino-4-deoxychorismate. Chorismate + L-Glutamine <=> 4-Amino-4-deoxychorismate + L-Glutamate (R01716, EC 2.6.1.85). Catalysed by para-aminobenzoate synthetase component I: pabB (PNC201_06170).
4-Amino-4-deoxychorismate => 4-Aminobenzoate. 4-Amino-4-deoxychorismate <=> 4-Aminobenzoate + Pyruvate (R05553, EC 4.1.3.38). Catalysed by 4-amino-4-deoxychorismate lyase: pabC (PNC201_09925).
Phylloquinone => Phylloquinol. Phylloquinone + NADH + H+ <=> Phylloquinol + NAD+ (R03816, EC 1.6.5.2). Catalysed by NAD(P)H dehydrogenase (quinone): ywrO (PNC201_04715), PNC201_19800; NAD(P)H dehydrogenase (quinone): PNC201_06635; NAD(P)H dehydrogenase (quinone): qorB (PNC201_20005).
Heme => Heme O. Heme + H2O + trans,trans-Farnesyl diphosphate <=> Heme O + Diphosphate (R07411, EC 2.5.1.141). Catalysed by heme o synthase: cyoE (PNC201_06565), ctaB (PNC201_16595).
Heme O => Heme A. Heme O + H2O + 2 Acceptor <=> Heme A + 2 Reduced acceptor (R07412, EC 1.17.99.9). Catalysed by heme a synthase: ctaA (PNC201_16600).
GTP => 7,8-Dihydroneopterin 3'-triphosphate. GTP + H2O <=> 7,8-Dihydroneopterin 3'-triphosphate + Formate (R00424, EC 3.5.4.16). Catalysed by GTP cyclohydrolase IA: folE1; GTP cyclohydrolase IB: folE2, folE3.
4-Methyl-5-(2-phosphooxyethyl)thiazole + 4-Amino-5-hydroxymethyl-2-methylpyrimidine diphosphate => Thiamin monophosphate. 4-Amino-5-hydroxymethyl-2-methylpyrimidine diphosphate + 4-Methyl-5-(2-phosphooxyethyl)thiazole <=> Diphosphate + Thiamin monophosphate (R03223, EC 2.5.1.3). Catalysed by hydroxymethylpyrimidine kinase / phosphomethylpyrimidine kinase / thiamine-phosphate diphosphorylase: thiE.
Menaquinone => Menaquinol. Menaquinone + H+ + NADH <=> Menaquinol + NAD+ (R02964, EC 1.6.5.2). Catalysed by NAD(P)H dehydrogenase (quinone): ywrO, PNC201_19800; NAD(P)H dehydrogenase (quinone): PNC201_06635; NAD(P)H dehydrogenase (quinone): qorB.
NAD+ => NADP+. ATP + NAD+ <=> ADP + NADP+ (R00104, EC 2.7.1.23). Catalysed by NAD+ kinase: ppnK (PNC201_06390).
Dihydrofolate <=> Folate. Dihydrofolate + NAD+ <=> Folate + NADH + H+ (R02235, EC 1.5.1.3). Catalysed by dihydrofolate reductase: dhfrIII.
Folate => Tetrahydrofolate. Tetrahydrofolate + 2 NAD+ <=> Folate + 2 NADH + 2 H+ (R00937, EC 1.5.1.3). Catalysed by dihydrofolate reductase: dhfrIII.
Tetrahydrofolate <=> THF-L-glutamate. ATP + Tetrahydrofolate + L-Glutamate <=> ADP + Orthophosphate + THF-L-glutamate (R00942, EC 6.3.2.17). Catalysed by dihydrofolate synthase / folylpolyglutamate synthase: folC.
Folate => Tetrahydrofolate. Tetrahydrofolate + 2 NADP+ <=> Folate + 2 NADPH + 2 H+ (R00940, EC 1.5.1.3). Catalysed by dihydrofolate reductase: dhfrIII.
Dihydrofolate <=> Folate. Dihydrofolate + NADP+ <=> Folate + NADPH + H+ (R02236, EC 1.5.1.3). Catalysed by dihydrofolate reductase: dhfrIII.
UDP-glucuronate <=> UDP-D-galacturonate (R01385, EC 5.1.3.6). Catalysed by UDP-glucuronate 4-epimerase: PNC201_17425.
4-Amino-5-hydroxymethyl-2-methylpyrimidine => 4-Amino-2-methyl-5-(phosphooxymethyl)pyrimidine. ATP + 4-Amino-5-hydroxymethyl-2-methylpyrimidine <=> ADP + 4-Amino-2-methyl-5-(phosphooxymethyl)pyrimidine (R03471, EC 2.7.1.49). Catalysed by hydroxymethylpyrimidine kinase / phosphomethylpyrimidine kinase / thiamine-phosphate diphosphorylase: thiE.
Enzyme N6-(dihydrolipoyl)lysine <=> Enzyme N6-(lipoyl)lysine. Enzyme N6-(dihydrolipoyl)lysine + NAD+ <=> Enzyme N6-(lipoyl)lysine + NADH + H+ (R07618, EC 1.8.1.4). Catalysed by dihydrolipoyl dehydrogenase: lpdA (PNC201_03850), pdhD (PNC201_20110).
L-Methionine => S-Adenosyl-L-methionine. Orthophosphate + Diphosphate + S-Adenosyl-L-methionine <=> ATP + L-Methionine + H2O (R00177, EC 2.5.1.6). Catalysed by S-adenosylmethionine synthetase: rmlD (PNC201_00375), metK (PNC201_14150).
Cob(I)alamin => Cobamide coenzyme. ATP + Cob(I)alamin <=> Triphosphate + Cobamide coenzyme (R01492, EC 2.5.1.17). Catalysed by cob(I)alamin adenosyltransferase: btuR.
3-(4-Hydroxyphenyl)pyruvate => Homogentisate. 3-(4-Hydroxyphenyl)pyruvate + Oxygen <=> Homogentisate + CO2 (R02521, EC 1.13.11.27). Catalysed by 4-hydroxyphenylpyruvate dioxygenase: lly (PNC201_13955).
L-Cysteine => [Enzyme]-S-sulfanylcysteine. [Enzyme]-cysteine + L-Cysteine <=> [Enzyme]-S-sulfanylcysteine + L-Alanine (R07460, EC 2.8.1.7). Catalysed by cysteine desulfurase: iscS1 (PNC201_15165), iscS2 (PNC201_21910), nifS (PNC201_22725).
7,8-Dihydrobiopterin => Tetrahydrobiopterin. Tetrahydrobiopterin + NADP+ <=> 7,8-Dihydrobiopterin + NADPH + H+ (R11765, EC 1.5.1.3). Catalysed by dihydrofolate reductase: dhfrIII.
THF-polyglutamate <=> THF-polyglutamate. ATP + THF-polyglutamate(n) + L-Glutamate <=> ADP + Orthophosphate + THF-polyglutamate(n+1) (R04241, EC 6.3.2.17). Catalysed by dihydrofolate synthase / folylpolyglutamate synthase: folC.

This pathway is Biosynthesis of cofactors - Pseudoalteromonas sp. NC201.
KEGG pathway psen01240

## Modules complete in this genome
Riboflavin biosynthesis, plants and bacteria, GTP => riboflavin/FMN/FAD (M00125)
Tetrahydrofolate biosynthesis, GTP => THF (M00126)
Adenine ribonucleotide biosynthesis, IMP => ADP,ATP (M00049)
Pyrimidine ribonucleotide biosynthesis, UMP => UDP/UTP,CDP/CTP (M00052)
NAD biosynthesis, aspartate => quinolinate => NAD (M00115)
Ubiquinone biosynthesis, prokaryotes, chorismate (+ polyprenyl-PP) => ubiquinol (M00117)
Glutathione biosynthesis, glutamate => glutathione (M00118)
Coenzyme A biosynthesis, pantothenate => CoA (M00120)
Heme biosynthesis, plants and bacteria, glutamate => heme (M00121)
Cobalamin biosynthesis, cobyrinate a,c-diamide => cobalamin (M00122)
Biotin biosynthesis, pimeloyl-ACP/CoA => biotin (M00123)
Pyridoxal phosphate biosynthesis, erythrose-4P => pyridoxal-P (M00124)
Siroheme biosynthesis, glutamyl-tRNA => siroheme (M00846)
Lipoic acid biosynthesis, plants and bacteria, octanoyl-ACP => dihydrolipoyl-E2/H (M00881)
